NP_bin_53_pep (JianfengLiu1/Biohydrogen_GEMs_iMeta): Pyruvate metabolism
Organism: an organism or community that the file does not name
6 reactions and 8 genes.
The model file names no subsystems; reactions are grouped by the subsystem or pathway that their identifiers have in BiGG, VMH, KEGG or MetaCyc, so a group may be only a fragment of its pathway.

reaction | equation | compartment | EC | gene rule | PMID
ACKr: Acetate kinase | Acetate + ATP <-> Acetyl phosphate + ADP | cytosol | 2.7.2.1, 2.7.2.15 | NP_bin_53_GM001681 | -
PTAr: Phosphotransacetylase | Acetyl-CoA + Phosphate <-> Acetyl phosphate + Coenzyme A | cytosol | 2.3.1.8 | NP_bin_53_GM000887 or NP_bin_53_GM001680 | -
ACLS_d: 2-alpha-Hydroxyethylthiamine diphosphate lipoamide | Hydroxy ethyl Thiamin diphosphate + Lipoamide <-> S-Acetyldihydrolipoamide + Thiamine diphosphate | cytosol | - | NP_bin_53_GM000408 and NP_bin_53_GM000409 | -
NAabcO: Sodium transport out via ABC system | ATP [cytosol] + H2O [cytosol] + Sodium [cytosol] -> ADP [cytosol] + H+ [cytosol] + Sodium [extracellular space] + Phosphate [cytosol] | several | 3.6.3.15, 3.6.3.7 | NP_bin_53_GM000673 | -
OAADC: Oxaloacetate decarboxylase | H+ + Oxaloacetate -> CO2 + Pyruvate | cytosol | 1.1.1.38, 1.1.1.40, 4.1.1.3 | NP_bin_53_GM000961 | -
PANO | H2O + Methylglyoxal + Nicotinamide adenine dinucleotide -> 2 H+ + Nicotinamide adenine dinucleotide - reduced + Pyruvate | cytosol | - | NP_bin_53_GM000483 | -